A KEGG organism pathway
Organism: Spiroplasma mirum ATCC 29335 (Prokaryotes > Bacteria > Mycoplasmatota > Spiroplasma)
The steps and any description are KEGG's general ones. This genome's genes are matched to them by orthology.

## Reaction sequence 1 (genes listed for only part of it)
1. D-Glyceraldehyde 3-phosphate + Pyruvate <=> 1-Deoxy-D-xylulose 5-phosphate. Pyruvate + D-Glyceraldehyde 3-phosphate <=> 1-Deoxy-D-xylulose 5-phosphate + CO2 (R05636, EC 2.2.1.7). Catalysed by 1-deoxy-D-xylulose-5-phosphate synthase: dxs (SMM_0530).
2. 1-Deoxy-D-xylulose 5-phosphate <=> 2-C-Methyl-D-erythritol 4-phosphate. 2-C-Methyl-D-erythritol 4-phosphate + NADP+ <=> 1-Deoxy-D-xylulose 5-phosphate + NADPH + H+ (R05688, EC 1.1.1.267). Catalysed by 1-deoxy-D-xylulose-5-phosphate reductoisomerase: dxr (SMM_0824).
3. 2-C-Methyl-D-erythritol 4-phosphate <=> 4-(Cytidine 5'-diphospho)-2-C-methyl-D-erythritol. 2-C-Methyl-D-erythritol 4-phosphate + CTP <=> 4-(Cytidine 5'-diphospho)-2-C-methyl-D-erythritol + Diphosphate (R05633, EC 2.7.7.60). Catalysed by 2-C-methyl-D-erythritol 4-phosphate cytidylyltransferase: SMM_0031.
4. 4-(Cytidine 5'-diphospho)-2-C-methyl-D-erythritol <=> 2-Phospho-4-(cytidine 5'-diphospho)-2-C-methyl-D-erythritol. 4-(Cytidine 5'-diphospho)-2-C-methyl-D-erythritol + ATP <=> 2-Phospho-4-(cytidine 5'-diphospho)-2-C-methyl-D-erythritol + ADP (R05634, EC 2.7.1.148). Catalysed by 4-diphosphocytidyl-2-C-methyl-D-erythritol kinase: SMM_1178.
5. 2-Phospho-4-(cytidine 5'-diphospho)-2-C-methyl-D-erythritol <=> 2-C-Methyl-D-erythritol 2,4-cyclodiphosphate. 2-Phospho-4-(cytidine 5'-diphospho)-2-C-methyl-D-erythritol <=> 2-C-Methyl-D-erythritol 2,4-cyclodiphosphate + CMP (R05637, EC 4.6.1.12). Catalysed by 2-C-methyl-D-erythritol 2,4-cyclodiphosphate synthase: SMM_0202.
6. 2-C-Methyl-D-erythritol 2,4-cyclodiphosphate <=> 1-Hydroxy-2-methyl-2-butenyl 4-diphosphate. 2-C-Methyl-D-erythritol 2,4-cyclodiphosphate + 2 Reduced ferredoxin <=> 1-Hydroxy-2-methyl-2-butenyl 4-diphosphate + H2O + 2 Oxidized ferredoxin (R08689, EC 1.17.7.1). Catalysed by (E)-4-hydroxy-3-methylbut-2-enyl-diphosphate synthase: gcpE (SMM_0638). Alternatively: 1-Hydroxy-2-methyl-2-butenyl 4-diphosphate + H2O + Oxidized flavodoxin <=> 2-C-Methyl-D-erythritol 2,4-cyclodiphosphate + Reduced flavodoxin (R10859, EC 1.17.7.3). Catalysed by (E)-4-hydroxy-3-methylbut-2-enyl-diphosphate synthase: gcpE.
7. 1-Hydroxy-2-methyl-2-butenyl 4-diphosphate <=> Isopentenyl diphosphate. 1-Hydroxy-2-methyl-2-butenyl 4-diphosphate + 2 Reduced ferredoxin + 2 H+ <=> Isopentenyl diphosphate + 2 Oxidized ferredoxin + H2O (R05884, EC 1.17.7.4). Catalysed by 4-hydroxy-3-methylbut-2-en-1-yl diphosphate reductase: ispH (SMM_0813).
8. Isopentenyl diphosphate <=> Dimethylallyl diphosphate. Reaction R01123. No gene is listed for this step.

## Further reactions
- Pyruvate <=> (S)-2-Acetolactate. (S)-2-Acetolactate + CO2 <=> 2 Pyruvate (R00226, EC 2.2.1.6). Catalysed by acetolactate synthase I/II/III large subunit: alsS (SMM_1169).
- 2-Oxobutanoate <=> (S)-2-Aceto-2-hydroxybutanoate. Pyruvate + 2-Oxobutanoate <=> (S)-2-Aceto-2-hydroxybutanoate + CO2 (R08648, EC 2.2.1.6). Catalysed by acetolactate synthase I/II/III large subunit: alsS.
- Glycine <=> L-Serine. 5,10-Methylenetetrahydrofolate + Glycine + H2O <=> Tetrahydrofolate + L-Serine (R00945, EC 2.1.2.1). Catalysed by glycine hydroxymethyltransferase: glyA (SMM_1130).
- Glycine <=> Ammonia. Glycine + Tetrahydrofolate + NAD+ <=> 5,10-Methylenetetrahydrofolate + Ammonia + CO2 + NADH + H+ (R01221, EC 1.4.1.27). Catalysed by dihydrolipoyl dehydrogenase: lpdA (SMM_0328).
- 5-Amino-6-(5'-phospho-D-ribitylamino)uracil <=> 5-Amino-6-(1-D-ribitylamino)uracil. 5-Amino-6-(5'-phospho-D-ribitylamino)uracil + H2O <=> 5-Amino-6-(1-D-ribitylamino)uracil + Orthophosphate (R07280, EC 3.1.3.104). Catalysed by 5-amino-6-(5-phospho-D-ribitylamino)uracil phosphatase: SMM_0154.
- Riboflavin <=> FMN. ATP + Riboflavin <=> ADP + FMN (R00549, EC 2.7.1.26). Catalysed by riboflavin kinase / FMN adenylyltransferase: SMM_0746.
- FMN <=> FAD. ATP + FMN <=> Diphosphate + FAD (R00161, EC 2.7.7.2). Catalysed by riboflavin kinase / FMN adenylyltransferase: SMM_0746.
- D-Fructose 6-phosphate <=> D-Mannose 6-phosphate. D-Mannose 6-phosphate <=> D-Fructose 6-phosphate (R00772, EC 5.3.1.8). Catalysed by mannose-6-phosphate isomerase: mpi (SMM_0069).
- Anthraniloyl-CoA <=> 2-Methylquinolin-4-ol. Anthraniloyl-CoA + 2 Malonyl-CoA <=> 2-Methylquinolin-4-ol + 3 CO2 + 3 CoA (R12049, EC 2.3.1.-). Catalysed by acyl carrier protein: SMM_1056.
- L-Methionine <=> S-Adenosyl-L-methionine. Orthophosphate + Diphosphate + S-Adenosyl-L-methionine <=> ATP + L-Methionine + H2O (R00177, EC 2.5.1.6). Catalysed by S-adenosylmethionine synthetase: metK (SMM_0122).
- Carbamoyl phosphate <=> L-Citrulline. Carbamoyl phosphate + L-Ornithine <=> Orthophosphate + L-Citrulline (R01398, EC 2.1.3.3). Catalysed by ornithine carbamoyltransferase: SMM_0171.
- trans,trans-Farnesyl diphosphate <=> di-trans,poly-cis-Undecaprenyl diphosphate. trans,trans-Farnesyl diphosphate + 8 Isopentenyl diphosphate <=> di-trans,poly-cis-Undecaprenyl diphosphate + 8 Diphosphate (R06447, EC 2.5.1.31). Catalysed by undecaprenyl diphosphate synthase: yaeS (SMM_0826).
- Pyruvate <=> Phosphoenolpyruvate. ATP + Pyruvate <=> ADP + Phosphoenolpyruvate (R00200, EC 2.7.1.40). Catalysed by pyruvate kinase: SMM_0692.
- Pyruvate <=> Acetyl-CoA. Pyruvate + CoA + NAD+ <=> Acetyl-CoA + CO2 + NADH + H+ (R00209, EC 1.2.1.104). Catalysed by pyruvate dehydrogenase E1 component subunit alpha: pdhA (SMM_0325); pyruvate dehydrogenase E1 component subunit beta: pdhB (SMM_0326); dihydrolipoyl dehydrogenase: lpdA; pyruvate dehydrogenase E2 component (dihydrolipoyllysine-residue acetyltransferase): aceF (SMM_0327).
- Dimethylallyl diphosphate <=> tRNA containing 6-isopentenyladenosine. Dimethylallyl diphosphate + tRNA adenine <=> Diphosphate + tRNA containing 6-isopentenyladenosine (R01122, EC 2.5.1.75). Catalysed by tRNA dimethylallyltransferase: SMM_0630.
- Dimethylallyl diphosphate <=> 1-Hydroxy-2-methyl-2-butenyl 4-diphosphate. Dimethylallyl diphosphate + 2 Oxidized ferredoxin + H2O <=> 1-Hydroxy-2-methyl-2-butenyl 4-diphosphate + 2 Reduced ferredoxin + 2 H+ (R08210, EC 1.17.7.4). Catalysed by 4-hydroxy-3-methylbut-2-en-1-yl diphosphate reductase: ispH.
- (S)-2-Acetolactate <=> (R)-Acetoin. (S)-2-Acetolactate <=> (R)-Acetoin + CO2 (R02948, EC 4.1.1.5). Catalysed by acetolactate decarboxylase: SMM_1168.
- 2-Oxoglutarate <=> Succinyl-CoA. 2-Oxoglutarate + CoA + NAD+ <=> Succinyl-CoA + CO2 + NADH + H+ (R08549, EC 1.2.1.105). Catalysed by dihydrolipoyl dehydrogenase: lpdA.
- 3-Phospho-D-glycerate <=> 3-Phospho-D-glyceroyl phosphate. ATP + 3-Phospho-D-glycerate <=> ADP + 3-Phospho-D-glyceroyl phosphate (R01512, EC 2.7.2.3). Catalysed by phosphoglycerate kinase: SMM_1019.
- L-Cystathionine <=> L-Homocysteine. L-Cystathionine + H2O <=> L-Homocysteine + Ammonia + Pyruvate (R01286, EC 4.4.1.13). Catalysed by cysteine-S-conjugate beta-lyase: SMM_0076.
- 2-Phospho-D-glycerate <=> Phosphoenolpyruvate. 2-Phospho-D-glycerate <=> Phosphoenolpyruvate + H2O (R00658, EC 4.2.1.11). Catalysed by enolase 1/2/3: SMM_0927.
- 2-Phospho-D-glycerate <=> 3-Phospho-D-glycerate (R01518, EC 5.4.2.12). Catalysed by 2,3-bisphosphoglycerate-independent phosphoglycerate mutase: SMM_0890.
- Ammonia <=> Carbamoyl phosphate. ATP + Ammonia + HCO3- <=> ADP + Carbamoyl phosphate + H2O (R00150, EC 2.7.2.2). Catalysed by carbamate kinase: SMM_0173.
- Phosphatidate <=> CDP-diacylglycerol. CTP + Phosphatidate <=> Diphosphate + CDP-diacylglycerol (R01799, EC 2.7.7.41). Catalysed by phosphatidate cytidylyltransferase: cdsA (SMM_0825).
- Phosphatidate <=> 1-Acyl-sn-glycerol 3-phosphate. Phosphatidate + CoA <=> 1-Acyl-sn-glycerol 3-phosphate + Acyl-CoA (R02241, EC 2.3.1.51). Catalysed by 1-acyl-sn-glycerol-3-phosphate acyltransferase: SMM_0430.
- sn-Glycerol 3-phosphate <=> Glycerone phosphate. sn-Glycerol 3-phosphate + NAD+ <=> Glycerone phosphate + NADH + H+ (R00842, EC 1.1.1.94). Catalysed by glycerol-3-phosphate dehydrogenase (NAD(P)+): SMM_0363.
- sn-Glycerol 3-phosphate <=> Glycerone phosphate. sn-Glycerol 3-phosphate + NADP+ <=> Glycerone phosphate + NADPH + H+ (R00844, EC 1.1.1.94). Catalysed by glycerol-3-phosphate dehydrogenase (NAD(P)+): SMM_0363.
- sn-Glycerol 3-phosphate <=> 1-Acyl-sn-glycerol 3-phosphate. Acyl phosphate + sn-Glycerol 3-phosphate <=> 1-Acyl-sn-glycerol 3-phosphate + Orthophosphate (R12241, EC 2.3.1.275). Catalysed by acyl phosphate:glycerol-3-phosphate acyltransferase: SMM_0569, SMM_0827.
- D-Ribulose 5-phosphate <=> D-Xylulose 5-phosphate (R01529, EC 5.1.3.1). Catalysed by ribulose-phosphate 3-epimerase: SMM_0962.
- D-Fructose 6-phosphate <=> D-Fructose 1,6-bisphosphate. ATP + D-Fructose 6-phosphate <=> ADP + D-Fructose 1,6-bisphosphate (R00756, EC 2.7.1.11). Catalysed by 6-phosphofructokinase 1: SMM_0693.
- D-Fructose 1,6-bisphosphate <=> Glycerone phosphate + D-Glyceraldehyde 3-phosphate (R01068, EC 4.1.2.13). Catalysed by fructose-bisphosphate aldolase, class II: fbaA2 (SMM_1170).
- D-Glyceraldehyde 3-phosphate <=> Glycerone phosphate (R01015, EC 5.3.1.1). Catalysed by triosephosphate isomerase (TIM): SMM_1013.
- D-Glyceraldehyde 3-phosphate <=> 3-Phospho-D-glyceroyl phosphate. D-Glyceraldehyde 3-phosphate + Orthophosphate + NAD+ <=> 3-Phospho-D-glyceroyl phosphate + NADH + H+ (R01061, EC 1.2.1.12). Catalysed by glyceraldehyde 3-phosphate dehydrogenase (phosphorylating): gapA (SMM_1002).
- D-Glyceraldehyde 3-phosphate + D-Fructose 6-phosphate <=> D-Erythrose 4-phosphate + D-Xylulose 5-phosphate. D-Fructose 6-phosphate + D-Glyceraldehyde 3-phosphate <=> D-Erythrose 4-phosphate + D-Xylulose 5-phosphate (R01067, EC 2.2.1.1). Catalysed by transketolase: SMM_0563.
- D-Glyceraldehyde 3-phosphate + Sedoheptulose 7-phosphate <=> D-Xylulose 5-phosphate + D-Ribose 5-phosphate. Sedoheptulose 7-phosphate + D-Glyceraldehyde 3-phosphate <=> D-Ribose 5-phosphate + D-Xylulose 5-phosphate (R01641, EC 2.2.1.1). Catalysed by transketolase: SMM_0563.
- D-Ribose 5-phosphate <=> 5-Phospho-alpha-D-ribose 1-diphosphate. ATP + D-Ribose 5-phosphate <=> AMP + 5-Phospho-alpha-D-ribose 1-diphosphate (R01049, EC 2.7.6.1). Catalysed by ribose-phosphate pyrophosphokinase: SMM_1027.
- D-Ribose 5-phosphate <=> D-Ribulose 5-phosphate (R01056, EC 5.3.1.6). Catalysed by ribose 5-phosphate isomerase B: SMM_1030.
- D-Fructose 6-phosphate <=> D-Fructose 1,6-bisphosphate. D-Fructose 1,6-bisphosphate + H2O <=> D-Fructose 6-phosphate + Orthophosphate (R00762, EC 3.1.3.11). Catalysed by fructose-1,6-bisphosphatase II: glpX (SMM_0150).
- 2-Oxoadipate <=> Glutaryl-CoA. 2-Oxoadipate + CoA + NAD+ <=> Glutaryl-CoA + CO2 + NADH + H+ (R01933, EC 1.2.1.-). Catalysed by dihydrolipoyl dehydrogenase: lpdA.
- L-Arginine <=> L-Citrulline. L-Arginine + H2O <=> L-Citrulline + Ammonia (R00552, EC 3.5.3.6). Catalysed by arginine deiminase: SMM_0170.
- D-Glucose 1-phosphate <=> alpha-D-Glucose 6-phosphate (R00959, EC 5.4.2.2). Catalysed by phosphoglucomutase: SMM_0981.
- alpha-D-Glucose 6-phosphate <=> beta-D-Glucose 6-phosphate (R02739, EC 5.3.1.9). Catalysed by glucose-6-phosphate isomerase: gpi (SMM_0253).
- alpha-D-Glucose 6-phosphate <=> beta-D-Fructose 6-phosphate (R02740, EC 5.3.1.9). Catalysed by glucose-6-phosphate isomerase: gpi.
- alpha-D-Glucose 6-phosphate <=> D-Fructose 6-phosphate (R13199, EC 5.3.1.9). Catalysed by glucose-6-phosphate isomerase: gpi.
- D-Glucose 1-phosphate <=> D-Glucose 6-phosphate (R08639, EC 5.4.2.2). Catalysed by phosphoglucomutase: SMM_0981.
- D-Glucose 6-phosphate <=> D-Fructose 6-phosphate (R00771, EC 5.3.1.9). Catalysed by glucose-6-phosphate isomerase: gpi.
- Aminofructose 6-phosphate <=> Iminoerythrose 4-phosphate. Aminofructose 6-phosphate + D-Ribose 5-phosphate <=> Iminoerythrose 4-phosphate + Sedoheptulose 7-phosphate (R06590, EC 2.2.1.1). Catalysed by transketolase: SMM_0563.
- AMP <=> ADP. ATP + AMP <=> 2 ADP (R00127, EC 2.7.4.3). Catalysed by adenylate kinase: SMM_0294.
- IMP <=> Xanthosine 5'-phosphate. IMP + NAD+ + H2O <=> Xanthosine 5'-phosphate + NADH + H+ (R01130, EC 1.1.1.205). Catalysed by IMP dehydrogenase: guaB (SMM_1201).
- Xanthosine 5'-phosphate <=> Xanthine. Xanthosine 5'-phosphate + Diphosphate <=> Xanthine + 5-Phospho-alpha-D-ribose 1-diphosphate (R02142, EC 2.4.2.8). Catalysed by hypoxanthine phosphoribosyltransferase: SMM_0926, SMM_0988.
- Xanthosine <=> Xanthine. Xanthosine + Orthophosphate <=> Xanthine + alpha-D-Ribose 1-phosphate (R02297, EC 2.4.2.1). Catalysed by purine-nucleoside phosphorylase: SMM_0314.
- L-Asparagine <=> L-Aspartate. ATP + L-Aspartate + Ammonia <=> AMP + Diphosphate + L-Asparagine (R00483, EC 6.3.1.1). Catalysed by aspartate--ammonia ligase: asnA (SMM_0030).
- Apo-[acyl-carrier protein] <=> Acyl-carrier protein. CoA + Apo-[acyl-carrier protein] <=> Adenosine 3',5'-bisphosphate + Acyl-carrier protein (R01625, EC 2.7.8.7). Catalysed by holo-[acyl-carrier protein] synthase: SMM_0698.
- 1-(5'-Phosphoribosyl)-5-amino-4-(N-succinocarboxamide)-imidazole <=> 1-(5'-Phosphoribosyl)-5-amino-4-imidazolecarboxamide. 1-(5'-Phosphoribosyl)-5-amino-4-(N-succinocarboxamide)-imidazole <=> Fumarate + 1-(5'-Phosphoribosyl)-5-amino-4-imidazolecarboxamide (R04559, EC 4.3.2.2). Catalysed by adenylosuccinate lyase: adsL (SMM_0233).
- Enzyme N6-(dihydrolipoyl)lysine + NAD+ <=> Enzyme N6-(lipoyl)lysine + NADH + H+ (R07618, EC 1.8.1.4). Catalysed by dihydrolipoyl dehydrogenase: lpdA.

## Other genes on the map
- plsX (SMM_0163): putative glycerol-3-phosphate acyltransferase [K03621; EC 2.3.1.274]

This pathway is Biosynthesis of secondary metabolites - Spiroplasma mirum ATCC 29335.
KEGG pathway smir01110
Class: Pathway map
